One subsystem of SRR22360819_bin.13 (ParkinsonLab/Chicken_microbiome), a genome-scale metabolic model of an organism or community that the file does not name: 3 reactions and 1 gene.

reaction | equation | compartment | EC | gene rule | PMID
L-Leucine:2-oxoglutarate aminotransferase | 2-Oxoglutarate + L-Leucine <=> L-Glutamate + 4MOP | cytosol | 2.6.1.42 | k141_38986_22221_21172 | -
L-Valine:2-oxoglutarate aminotransferase | 2-Oxoglutarate + L-Valine <=> L-Glutamate + 3-Methyl-2-oxobutanoate | cytosol | 2.6.1.42 | k141_38986_22221_21172 | -
L-Isoleucine:2-oxoglutarate aminotransferase | 2-Oxoglutarate + L-Isoleucine <=> L-Glutamate + 3MOP | cytosol | 2.6.1.42 | k141_38986_22221_21172 | -

Subsystem: L-alanine biosynthesis I